lipoate salvage II in an organism or community that the file does not name
Subsystem of filtered-Reactions.tbl (DriesClose/Validation-PaRMMoSaHN), a genome-scale metabolic model of an organism or community that the file does not name. It holds 3 reactions and 1 gene.

1. ATP:lipoate adenylyltransferase (rxn07584_c0), EC 6.3.1.20, 2.7.7.63
   ATP + Lipoate -> PPi + Lipoyl-AMP  (cytosol)
   Genes: MAHDIM_00670

2. rxn07585 (rxn07585_c0), EC 6.3.1.20, 2.7.7.63
   Lipoyl-AMP + Apoprotein -> 2 H+ + AMP + Protein N6-(lipoyl)lysine  (cytosol)
   Genes: MAHDIM_00670

3. ATP:lipoate adenylyltransferase (rxn15699_c0), EC 6.3.1.20, 2.7.7.63
   ATP + (R)-Lipoic acid -> PPi + Lipoyl-AMP  (cytosol)
   Genes: MAHDIM_00670